2702.179 (emmamglass/bacterialvaginosis_interactions): genome-scale metabolic model of Gardnerella vaginalis
File 2702.179.sbml in the GitHub repository emmamglass/bacterialvaginosis_interactions.

The model has 717 reactions, 759 metabolites and 386 genes. Metabolites by compartment: cytosol 692, extracellular 67.
The model file names no subsystems; reactions are grouped by the subsystem or pathway that their identifiers have in BiGG, VMH, KEGG or MetaCyc, so a group may be only a fragment of its pathway.

Subsystems (reactions, genes):
- Reactions with no subsystem: 88, 44
- Exchange and demand reactions: 68, 0
- Purine metabolism: 63, 57
- Transport: 61, 0
- Pyrimidine metabolism: 36, 37
- Fatty acid biosynthesis: 34, 6
- Cysteine and methionine metabolism: 20, 22
- Phenylalanine, tyrosine and tryptophan biosynthesis: 16, 13
- Glycolysis / Gluconeogenesis: 15, 20
- One carbon pool by folate: 14, 9
- Pentose phosphate pathway: 13, 17
- Arginine and proline metabolism: 13, 11
- Nicotinate and nicotinamide metabolism: 12, 14
- Alanine, aspartate and glutamate metabolism: 12, 18
- Glycine, serine and threonine metabolism: 11, 12
- Folate biosynthesis: 11, 7
- Amino sugar and nucleotide sugar metabolism: 9, 7
- Pantothenate and CoA biosynthesis: 9, 6
- Terpenoid backbone biosynthesis: 9, 6
- Starch and sucrose metabolism: 9, 15
- Glycerophospholipid metabolism: 8, 7
- Phenylalanine metabolism: 8, 11
- Peptidoglycan biosynthesis: 8, 6
- Porphyrin and chlorophyll metabolism: 8, 10
- Drug metabolism - other enzymes: 7, 6
- Thiamine metabolism: 7, 5
- Tyrosine metabolism: 5, 4
- Sphingolipid metabolism: 5, 3
- Vitamin B6 metabolism: 4, 2
- Selenocompound metabolism: 4, 12
- Lysine biosynthesis: 4, 7
- Propanoate metabolism: 4, 4
- Pyruvate metabolism: 4, 4
- Glycerolipid metabolism: 4, 6
- Galactose metabolism: 4, 7
- Aminobenzoate degradation: 4, 4
- Fructose and mannose metabolism: 4, 4
- Riboflavin metabolism: 4, 3
- Valine, leucine and isoleucine degradation: 4, 3
- Methane metabolism: 3, 3
- Valine, leucine and isoleucine biosynthesis: 3, 3
- Taurine and hypotaurine metabolism: 3, 2
- Citrate cycle (TCA cycle): 3, 4
- Streptomycin biosynthesis: 3, 3
- D-Glutamine and D-glutamate metabolism: 3, 4
- Carbon fixation in photosynthetic organisms: 3, 3
- Glutathione metabolism: 3, 2
- Cyanoamino acid metabolism: 3, 2
- Aminoacyl-tRNA biosynthesis: 2, 4
- Glyoxylate and dicarboxylate metabolism: 2, 3
- Chloroalkane and chloroalkene degradation: 2, 2
- Naphthalene degradation: 2, 1
- Fatty Acid Degradation: 2, 2
- Butanoate metabolism: 2, 2
- D-Alanine metabolism: 2, 4
- Inositol phosphate metabolism: 2, 1
- molybdenum cofactor biosynthesis: 2, 3
- Ubiquinone and other terpenoid-quinone biosynthesis: 2, 3
- Nitrogen metabolism: 2, 4
- Biotin metabolism: 2, 2
- hypotaurine degradation: 2, 0
- glycogen degradation I: 2, 0
- archaetidylserine and archaetidylethanolamine biosynthesis: 2, 0
- pyoverdine I biosynthesis: 2, 0
- Carotenoid biosynthesis: 2, 0
- Glycosphingolipid biosynthesis - ganglio series: 1, 1
- Limonene and pinene degradation: 1, 1
- Caprolactam degradation: 1, 1
- Ascorbate and aldarate metabolism: 1, 4
- Sulfur metabolism: 1, 1
- Fatty acid elongation: 1, 1
- Pentose and glucuronate interconversions: 1, 1
- superpathway of seleno-compound metabolism: 1, 2
- Butirosin and neomycin biosynthesis: 1, 1
- Chlorocyclohexane and chlorobenzene degradation: 1, 1
- Biosynthesis of ansamycins: 1, 1
- glycerol degradation V: 1, 1
- enterobacterial common antigen biosynthesis: 1, 1
- Steroid hormone biosynthesis: 1, 1
- Styrene degradation: 1, 2
- Tryptophan metabolism: 1, 2
- lactose degradation II: 1, 2
- ribose phosphorylation: 1, 1
- Phenylpropanoid biosynthesis: 1, 2
- N-Glycan biosynthesis: 1, 2
- cyanate degradation: 1, 1
- Synthesis and degradation of ketone bodies: 1, 1
- Histidine metabolism: 1, 1
- trehalose biosynthesis VII: 1, 0
- indole-3-acetate degradation: 1, 0
- poly(ribitol phosphate) wall teichoic acid biosynthesis I (B. subtilis): 1, 0
- superpathway of phospholipid biosynthesis I (bacteria): 1, 0
- assimilatory sulfate reduction II: 1, 0
- fructoselysine and psicoselysine degradation: 1, 0
- L-methionine biosynthesis IV (archaea): 1, 0
- superpathway of ergosterol biosynthesis I: 1, 0
- iron reduction and absorption: 1, 0
- hydrogen production I: 1, 0

Biomass reaction Biomass Reaction: 0.4 Protein biosynthesis + 0.15 RNA transcription + 0.05 DNA replication + 0.05 Lipid + 0.2 Cell Wall polymer + 0.2 Cofactor Pool + 20 H2O + 20 ATP => Biomass + 20 ADP + 20 Phosphate